Microbial metabolism in diverse environments - Bacillus cereus ATCC 14579 (part 1 of 2)
KEGG pathway bce01120
Organism: Bacillus cereus ATCC 14579 (Prokaryotes > Bacteria > Bacilli > Bacillus)
Derived from the reference map by orthology, which does not show that the pathway is active here.
Class: Pathway map

[Methylcitrate cycle (module M00982, complete in this genome)]
1. Oxaloacetate + Propanoyl-CoA <=> 2-Methylcitrate. 2-Methylcitrate + CoA <=> Propanoyl-CoA + Oxaloacetate + H2O (R00931, EC 2.3.3.5). Catalysed by 2-methylcitrate synthase: BC4594.
2. 2-Methylcitrate <=> 2-Methyl-trans-aconitate. Reaction R11263. No gene is listed for this step.
3. 2-Methyl-trans-aconitate <=> (Z)-But-2-ene-1,2,3-tricarboxylate. Reaction R11264. No gene is listed for this step.
  Alternative to steps 2-3: 2-Methylcitrate <=> (Z)-But-2-ene-1,2,3-tricarboxylate. 2-Methylcitrate <=> (Z)-But-2-ene-1,2,3-tricarboxylate + H2O (R04424, EC 4.2.1.79). Catalysed by 2-methylcitrate dehydratase: BC2286.
4. (Z)-But-2-ene-1,2,3-tricarboxylate <=> (2S,3R)-3-Hydroxybutane-1,2,3-tricarboxylate. (2S,3R)-3-Hydroxybutane-1,2,3-tricarboxylate <=> (Z)-But-2-ene-1,2,3-tricarboxylate + H2O (R04425, EC 4.2.1.99). Catalysed by aconitate hydratase A / 2-methylisocitrate dehydratase: BC3616.
5. (2S,3R)-3-Hydroxybutane-1,2,3-tricarboxylate <=> Succinate. (2S,3R)-3-Hydroxybutane-1,2,3-tricarboxylate <=> Pyruvate + Succinate (R00409, EC 4.1.3.30). Catalysed by isocitrate/methylisocitrate lyase: BC1128; methylisocitrate lyase: BC2287.
6. Succinate <=> Fumarate. Quinone + Succinate <=> Hydroquinone + Fumarate (R02164, EC 1.3.5.1). Catalysed by succinate dehydrogenase flavoprotein subunit: BC4517; succinate dehydrogenase iron-sulfur subunit: BC4516; succinate dehydrogenase cytochrome b subunit: BC4518.
7. Fumarate <=> (S)-Malate. (S)-Malate <=> Fumarate + H2O (R01082, EC 4.2.1.2). Catalysed by fumarate hydratase, class I: BC0466; fumarate hydratase, class II: BC1712.
8. (S)-Malate <=> Oxaloacetate. (S)-Malate + NAD+ <=> Oxaloacetate + NADH + H+ (R00342, EC 1.1.1.37). Catalysed by malate dehydrogenase: BC4592. Alternatively: (S)-Malate + Quinone <=> Oxaloacetate + Hydroquinone (R00361, EC 1.1.5.4). Catalysed by malate dehydrogenase (quinone): BC2959.

[Pentose phosphate pathway, non-oxidative phase, fructose-6P => ribose-5P (module M00007, complete in this genome)]
1. D-Fructose 6-phosphate + D-Glyceraldehyde 3-phosphate <=> D-Erythrose 4-phosphate + D-Xylulose 5-phosphate (R01067, EC 2.2.1.1). Catalysed by transketolase: BC3682.
2. D-Erythrose 4-phosphate + D-Fructose 6-phosphate <=> Sedoheptulose 7-phosphate + D-Glyceraldehyde 3-phosphate. Sedoheptulose 7-phosphate + D-Glyceraldehyde 3-phosphate <=> D-Erythrose 4-phosphate + D-Fructose 6-phosphate (R08575, EC 2.2.1.2). Catalysed by transaldolase: BC0665, BC3371.
3. Sedoheptulose 7-phosphate + D-Glyceraldehyde 3-phosphate <=> D-Ribose 5-phosphate + D-Xylulose 5-phosphate (R01641, EC 2.2.1.1). Catalysed by transketolase: BC3682.
4. D-Xylulose 5-phosphate <=> D-Ribulose 5-phosphate. D-Ribulose 5-phosphate <=> D-Xylulose 5-phosphate (R01529, EC 5.1.3.1). Catalysed by ribulose-phosphate 3-epimerase: BC3858.
5. D-Ribulose 5-phosphate <=> D-Ribose 5-phosphate. D-Ribose 5-phosphate <=> D-Ribulose 5-phosphate (R01056, EC 5.3.1.6). Catalysed by ribose 5-phosphate isomerase A: BC2796; ribose 5-phosphate isomerase B: BC5318.

[Phosphate acetyltransferase-acetate kinase pathway, acetyl-CoA => acetate (module M00579, complete in this genome)]
1. Acetyl-CoA <=> Acetyl phosphate. Acetyl-CoA + Orthophosphate <=> CoA + Acetyl phosphate (R00230, EC 2.3.1.8). Catalysed by phosphate acetyltransferase: BC5387.
2. Acetyl phosphate <=> Acetate. ATP + Acetate <=> ADP + Acetyl phosphate (R00315, EC 2.7.2.1). Catalysed by acetate kinase: BC4637.

[Pentose phosphate pathway (Pentose phosphate cycle) (module M00004, partly present)]
1. beta-D-Glucose 6-phosphate <=> D-Glucono-1,5-lactone 6-phosphate. Reaction R02736 or R10907. No gene is listed for this step.
2. D-Glucono-1,5-lactone 6-phosphate <=> 6-Phospho-D-gluconate. D-Glucono-1,5-lactone 6-phosphate + H2O <=> 6-Phospho-D-gluconate (R02035, EC 3.1.1.31). Catalysed by 6-phosphogluconolactonase: BC3368.
3. 6-Phospho-D-gluconate <=> D-Ribulose 5-phosphate. 6-Phospho-D-gluconate + NADP+ <=> D-Ribulose 5-phosphate + CO2 + NADPH + H+ (R01528, EC 1.1.1.44). Catalysed by 6-phosphogluconate dehydrogenase: BC2225, BC3372. Alternatively: 6-Phospho-D-gluconate + NAD+ <=> D-Ribulose 5-phosphate + CO2 + NADH + H+ (R10221, EC 1.1.1.343). Catalysed by 6-phosphogluconate dehydrogenase: BC2225, BC3372.
4. D-Ribulose 5-phosphate <=> D-Xylulose 5-phosphate. Reaction R01529 (BC3858), as in step 4 of module M00007.
5. From the product of step 3: D-Ribulose 5-phosphate <=> D-Ribose 5-phosphate. Reaction R01056 (BC2796, BC5318), as in step 5 of module M00007.
6. D-Ribose 5-phosphate + D-Xylulose 5-phosphate <=> Sedoheptulose 7-phosphate + D-Glyceraldehyde 3-phosphate. Reaction R01641 (BC3682), as in step 3 of module M00007.
7. Sedoheptulose 7-phosphate + D-Glyceraldehyde 3-phosphate <=> D-Erythrose 4-phosphate + D-Fructose 6-phosphate. Reaction R08575 (BC0665, BC3371), as in step 2 of module M00007.
8. D-Erythrose 4-phosphate + D-Xylulose 5-phosphate <=> D-Fructose 6-phosphate + D-Glyceraldehyde 3-phosphate. Reaction R01067 (BC3682), as in step 1 of module M00007.
9. D-Fructose 6-phosphate <=> alpha-D-Glucose 6-phosphate. alpha-D-Glucose 6-phosphate <=> D-Fructose 6-phosphate (R13199, EC 5.3.1.9). Catalysed by glucose-6-phosphate isomerase: BC4898.
10. alpha-D-Glucose 6-phosphate <=> beta-D-Glucose 6-phosphate (R02739, EC 5.3.1.9). Catalysed by glucose-6-phosphate isomerase: BC4898.

[Reductive citrate cycle (Arnon-Buchanan cycle) (module M00173, partly present)]
1. Acetyl-CoA <=> Pyruvate. 2 Reduced ferredoxin + Acetyl-CoA + CO2 + 2 H+ <=> 2 Oxidized ferredoxin + Pyruvate + CoA (R01196, EC 1.2.7.11). Catalysed by 2-oxoglutarate/2-oxoacid ferredoxin oxidoreductase subunit alpha: BC3774; 2-oxoglutarate/2-oxoacid ferredoxin oxidoreductase subunit beta: BC3773.
2. Pyruvate <=> Phosphoenolpyruvate. Reaction R00199 or R00206. No gene is listed for this step.
3. Phosphoenolpyruvate <=> Oxaloacetate. Reaction R00345. No gene is listed for this step.
  Alternative to steps 2-3: Pyruvate <=> Oxaloacetate. ATP + Pyruvate + HCO3- <=> ADP + Orthophosphate + Oxaloacetate (R00344, EC 6.4.1.1). Catalysed by pyruvate carboxylase: BC3947.
4. Oxaloacetate <=> (S)-Malate. Reaction R00342 (BC4592), as in step 8 of module M00982.
5. (S)-Malate <=> Fumarate. Reaction R01082 (BC0466, BC1712), as in step 7 of module M00982.
6. Fumarate <=> Succinate. Reaction R02164 (BC4517, BC4516, BC4518), as in step 6 of module M00982.
7. Succinate <=> Succinyl-CoA. ATP + Succinate + CoA <=> ADP + Orthophosphate + Succinyl-CoA (R00405, EC 6.2.1.5). Catalysed by succinyl-CoA synthetase alpha subunit: BC3833; succinyl-CoA synthetase beta subunit: BC3834.
8. Succinyl-CoA <=> 2-Oxoglutarate. 2 Reduced ferredoxin + Succinyl-CoA + CO2 + 2 H+ <=> 2 Oxidized ferredoxin + 2-Oxoglutarate + CoA (R01197, EC 1.2.7.11, 1.2.7.3). Catalysed by 2-oxoglutarate/2-oxoacid ferredoxin oxidoreductase subunit alpha: BC3774; 2-oxoglutarate/2-oxoacid ferredoxin oxidoreductase subunit beta: BC3773.
9. 2-Oxoglutarate <=> Isocitrate. Isocitrate + NADP+ <=> 2-Oxoglutarate + CO2 + NADPH + H+ (R00267, EC 1.1.1.42). Catalysed by isocitrate dehydrogenase: BC4593.
10. Isocitrate <=> cis-Aconitate. Isocitrate <=> cis-Aconitate + H2O (R01900, EC 4.2.1.3). Catalysed by aconitate hydratase A / 2-methylisocitrate dehydratase: BC3616.
11. cis-Aconitate <=> Citrate. Citrate <=> cis-Aconitate + H2O (R01325, EC 4.2.1.3). Catalysed by aconitate hydratase A / 2-methylisocitrate dehydratase: BC3616.
12. Citrate <=> (3S)-Citryl-CoA. Reaction R01322. No gene is listed for this step.
13. (3S)-Citryl-CoA <=> Oxaloacetate + Acetyl-CoA. Reaction R00354. No gene is listed for this step.

[Reductive pentose phosphate cycle (Calvin cycle) (module M00165, partly present)]
1. CO2 + D-Ribulose 1,5-bisphosphate <=> 3-Phospho-D-glycerate. Reaction R00024. No gene is listed for this step.
2. 3-Phospho-D-glycerate <=> 3-Phospho-D-glyceroyl phosphate. Reaction R01512. No gene is listed for this step.
3. 3-Phospho-D-glyceroyl phosphate <=> D-Glyceraldehyde 3-phosphate. D-Glyceraldehyde 3-phosphate + Orthophosphate + NAD+ <=> 3-Phospho-D-glyceroyl phosphate + NADH + H+ (R01061, EC 1.2.1.12, 1.2.1.59). Catalysed by glyceraldehyde 3-phosphate dehydrogenase (phosphorylating): BC5140; glyceraldehyde-3-phosphate dehydrogenase (NAD(P)+) (phosphorylating): BC4583. Alternatively: D-Glyceraldehyde 3-phosphate + Orthophosphate + NADP+ <=> 3-Phospho-D-glyceroyl phosphate + NADPH + H+ (R01063, EC 1.2.1.59). Catalysed by glyceraldehyde-3-phosphate dehydrogenase (NAD(P)+) (phosphorylating): BC4583.
4. D-Glyceraldehyde 3-phosphate <=> Glycerone phosphate. Reaction R01015. No gene is listed for this step.
5. D-Glyceraldehyde 3-phosphate + Glycerone phosphate <=> D-Fructose 1,6-bisphosphate. D-Fructose 1,6-bisphosphate <=> Glycerone phosphate + D-Glyceraldehyde 3-phosphate (R01068, EC 4.1.2.13). Catalysed by fructose-bisphosphate aldolase, class II: BC5335.
6. D-Fructose 1,6-bisphosphate <=> D-Fructose 6-phosphate. D-Fructose 1,6-bisphosphate + H2O <=> D-Fructose 6-phosphate + Orthophosphate (R00762, EC 3.1.3.11). Catalysed by fructose-1,6-bisphosphatase II: BC4962, BC5333.
7. D-Fructose 6-phosphate + D-Glyceraldehyde 3-phosphate <=> D-Erythrose 4-phosphate + D-Xylulose 5-phosphate. Reaction R01067 (BC3682), as in step 1 of module M00007.
8. D-Erythrose 4-phosphate + Glycerone phosphate <=> Sedoheptulose 1,7-bisphosphate. Sedoheptulose 1,7-bisphosphate <=> Glycerone phosphate + D-Erythrose 4-phosphate (R01829, EC 4.1.2.13). Catalysed by fructose-bisphosphate aldolase, class II: BC5335.
9. From the product of step 7: D-Erythrose 4-phosphate + D-Fructose 6-phosphate <=> Sedoheptulose 7-phosphate + D-Glyceraldehyde 3-phosphate. Reaction R08575 (BC0665, BC3371), as in step 2 of module M00007.
10. From the product of step 8: Sedoheptulose 1,7-bisphosphate <=> Sedoheptulose 7-phosphate. Reaction R01845. No gene is listed for this step.
11. Sedoheptulose 7-phosphate + D-Glyceraldehyde 3-phosphate <=> D-Ribose 5-phosphate + D-Xylulose 5-phosphate. Reaction R01641 (BC3682), as in step 3 of module M00007.
12. D-Ribose 5-phosphate <=> D-Ribulose 5-phosphate. Reaction R01056 (BC2796, BC5318), as in step 5 of module M00007.
13. From the product of step 11: D-Xylulose 5-phosphate <=> D-Ribulose 5-phosphate. Reaction R01529 (BC3858), as in step 4 of module M00007.
14. D-Ribulose 5-phosphate <=> D-Ribulose 1,5-bisphosphate. Reaction R01523. No gene is listed for this step.

[Assimilatory sulfate reduction, sulfate => H2S (module M00176, partly present)]
1. Sulfate <=> Adenylyl sulfate. ATP + Sulfate <=> Diphosphate + Adenylyl sulfate (R00529, EC 2.7.7.4). Catalysed by sulfate adenylyltransferase: BC1422.
2. Adenylyl sulfate <=> 3'-Phosphoadenylyl sulfate. ATP + Adenylyl sulfate <=> ADP + 3'-Phosphoadenylyl sulfate (R00509, EC 2.7.1.25). Catalysed by adenylylsulfate kinase: BC1423.
3. 3'-Phosphoadenylyl sulfate <=> Sulfite. Thioredoxin + 3'-Phosphoadenylyl sulfate <=> Thioredoxin disulfide + Sulfite + Adenosine 3',5'-bisphosphate (R02021, EC 1.8.4.8). Catalysed by phosphoadenosine phosphosulfate reductase: BC1421.
4. Sulfite <=> Hydrogen sulfide. Hydrogen sulfide + 3 NADP+ + 3 H2O <=> Sulfite + 3 NADPH + 3 H+ (R00858, EC 1.8.1.2). Catalysed by sulfite reductase (NADPH) flavoprotein alpha-component: BC4751.

[Assimilatory nitrate reduction, nitrate => ammonia (module M00531, partly present)]
1. Nitrate <=> Nitrite. Nitrite + Acceptor + H2O <=> Nitrate + Reduced acceptor (R00798, EC 1.7.99.-). Catalysed by nitrate reductase / nitrite oxidoreductase, alpha subunit: BC2118; nitrate reductase / nitrite oxidoreductase, beta subunit: BC2119; nitrate reductase gamma subunit: BC2121.
2. Nitrite <=> Ammonia. Ammonia + 2 H2O + 6 Oxidized ferredoxin <=> Nitrite + 6 Reduced ferredoxin + 6 H+ (R00790, EC 1.7.7.1). Catalysed by ferredoxin-nitrite reductase: BC1424. Alternatively: Ammonia + 3 NAD+ + 2 H2O <=> Nitrite + 3 NADH + 3 H+ (R00787, EC 1.7.1.4). Catalysed by nitrite reductase [NAD(P)H] small subunit: BC2135; nitrite reductase [NAD(P)H] large subunit: BC2136. Alternatively: Ammonia + 3 NADP+ + 2 H2O <=> Nitrite + 3 NADPH + 3 H+ (R00789, EC 1.7.1.4). Catalysed by nitrite reductase [NAD(P)H] small subunit: BC2135; nitrite reductase [NAD(P)H] large subunit: BC2136.

[Further reactions]
  Acetyl-CoA <=> Malonyl-CoA. ATP + Acetyl-CoA + HCO3- <=> ADP + Orthophosphate + Malonyl-CoA (R00742, EC 6.4.1.2). Catalysed by acetyl-CoA carboxylase, biotin carboxylase subunit: BC2484, BC4183; acetyl-CoA carboxylase carboxyl transferase subunit alpha: BC4601; acetyl-CoA carboxylase carboxyl transferase subunit beta: BC4602; acetyl-CoA carboxylase biotin carboxyl carrier protein: BC2485, BC4184.
  Propenoyl-CoA <=> Propanoyl-CoA. Propanoyl-CoA + NADP+ <=> Propenoyl-CoA + NADPH + H+ (R00919, EC 1.3.1.-). Catalysed by acrylyl-CoA reductase (NADPH): BC0802.
  (S)-Methylmalonyl-CoA <=> (R)-Methylmalonyl-CoA. (R)-Methylmalonyl-CoA <=> (S)-Methylmalonyl-CoA (R02765, EC 5.1.99.1). Catalysed by methylmalonyl-CoA/ethylmalonyl-CoA epimerase: BC1837.
  Crotonoyl-CoA <=> (S)-3-Hydroxybutanoyl-CoA. (S)-3-Hydroxybutanoyl-CoA <=> Crotonoyl-CoA + H2O (R03026, EC 4.2.1.17). Catalysed by enoyl-CoA hydratase: BC4524.
  (S)-3-Hydroxybutanoyl-CoA <=> Acetoacetyl-CoA. (S)-3-Hydroxybutanoyl-CoA + NAD+ <=> Acetoacetyl-CoA + NADH + H+ (R01975, EC 1.1.1.35). Catalysed by 3-hydroxyacyl-CoA dehydrogenase: BC5004.
  Acetoacetyl-CoA <=> Acetyl-CoA. 2 Acetyl-CoA <=> CoA + Acetoacetyl-CoA (R00238, EC 2.3.1.16, 2.3.1.9). Catalysed by acetyl-CoA C-acetyltransferase: BC3627, BC4023, BC5344; acetyl-CoA acyltransferase: BC5003.
  Catechol <=> 2-Hydroxymuconate semialdehyde. Catechol + Oxygen <=> 2-Hydroxymuconate semialdehyde (R00816, EC 1.13.11.2). Catalysed by catechol 2,3-dioxygenase: BC3532, BC4354.
  2-Hydroxymuconate <=> gamma-Oxalocrotonate (R03966, EC 5.3.2.6). Catalysed by 4-oxalocrotonate tautomerase: BC3394, BC5378.
  Acetaldehyde <=> Acetyl-CoA. Acetaldehyde + CoA + NAD+ <=> Acetyl-CoA + NADH + H+ (R00228, EC 1.2.1.10). Catalysed by acetaldehyde dehydrogenase / alcohol dehydrogenase: BC4365.
  4-Methylcatechol <=> 2-Hydroxy-5-methyl-cis,cis-muconic semialdehyde. 4-Methylcatechol + Oxygen <=> 2-Hydroxy-5-methyl-cis,cis-muconic semialdehyde (R05295, EC 1.13.11.2). Catalysed by catechol 2,3-dioxygenase: BC3532, BC4354.
  2-Hydroxy-5-methyl-cis,cis-muconate <=> 2-Oxo-5-methyl-cis-muconate (R05389, EC 5.3.2.6). Catalysed by 4-oxalocrotonate tautomerase: BC3394, BC5378.
  Acetoacetyl-CoA <=> (R)-3-Hydroxybutanoyl-CoA. (R)-3-Hydroxybutanoyl-CoA + NADP+ <=> Acetoacetyl-CoA + NADPH + H+ (R01977, EC 1.1.1.36). Catalysed by acetoacetyl-CoA reductase: BC1317.
  (R)-3-Hydroxybutanoyl-CoA <=> Crotonoyl-CoA. (R)-3-Hydroxybutanoyl-CoA <=> Crotonoyl-CoA + H2O (R03027, EC 4.2.1.55). Catalysed by 3-hydroxybutyryl-CoA dehydratase: BC1312.
  (2S)-Ethylmalonyl-CoA <=> (2R)-Ethylmalonyl-CoA (R09979, EC 5.1.99.1). Catalysed by methylmalonyl-CoA/ethylmalonyl-CoA epimerase: BC1837.
  Oxaloacetate + Acetyl-CoA <=> Citrate. Citrate + CoA <=> Acetyl-CoA + H2O + Oxaloacetate (R00351, EC 2.3.3.1, 2.3.3.5). Catalysed by citrate synthase: BC2285; 2-methylcitrate synthase: BC4594.
  Isocitrate <=> Oxalosuccinate. Isocitrate + NADP+ <=> Oxalosuccinate + NADPH + H+ (R01899, EC 1.1.1.42). Catalysed by isocitrate dehydrogenase: BC4593.
  Oxalosuccinate <=> 2-Oxoglutarate. Oxalosuccinate <=> 2-Oxoglutarate + CO2 (R00268, EC 1.1.1.42). Catalysed by isocitrate dehydrogenase: BC4593.
  2-Oxoglutarate <=> L-Glutamate. L-Glutamate + NADP+ + H2O <=> 2-Oxoglutarate + Ammonia + NADPH + H+ (R00248, EC 1.4.1.13). Catalysed by glutamate synthase (NADPH) large chain: BC0511.
  5-Aminopentanoate <=> 5-Oxopentanoate. 5-Aminopentanoate + 2-Oxoglutarate <=> 5-Oxopentanoate + L-Glutamate (R02274, EC 2.6.1.48). Catalysed by 4-aminobutyrate aminotransferase / (S)-3-amino-2-methylpropionate transaminase / 5-aminovalerate transaminase: BC0355.
  5-Oxopentanoate <=> Glutarate. 5-Oxopentanoate + NAD+ + H2O <=> Glutarate + NADH + H+ (R02401, EC 1.2.1.20). Catalysed by succinate-semialdehyde dehydrogenase / glutarate-semialdehyde dehydrogenase: BC0357, BC2241.
  L-Lysine <=> D-Lysine (R00460, EC 5.1.1.10). Catalysed by amino-acid racemase: BC2177, BC4750.
  Glycine <=> L-Serine. 5,10-Methylenetetrahydrofolate + Glycine + H2O <=> Tetrahydrofolate + L-Serine (R00945, EC 2.1.2.1). Catalysed by glycine hydroxymethyltransferase: BC5316.
  Hydroxypyruvate <=> D-Glycerate. D-Glycerate + NAD+ <=> Hydroxypyruvate + NADH + H+ (R01388, EC 1.1.1.81). Catalysed by glyoxylate/hydroxypyruvate/2-ketogluconate reductase: BC4903.
  D-Glycerate <=> 2-Phospho-D-glycerate. D-Glycerate + ATP <=> 2-Phospho-D-glycerate + ADP (R08572, EC 2.7.1.165). Catalysed by glycerate 2-kinase: BC0184.
  2-Phospho-D-glycerate <=> Phosphoenolpyruvate. 2-Phospho-D-glycerate <=> Phosphoenolpyruvate + H2O (R00658, EC 4.2.1.11). Catalysed by enolase 1/2/3: BC5135.
  (3S)-3-Hydroxyadipyl-CoA <=> 3-Oxoadipyl-CoA. (3S)-3-Hydroxyadipyl-CoA + NAD+ <=> 3-Oxoadipyl-CoA + NADH + H+ (R06941, EC 1.1.1.157). Catalysed by 3-hydroxybutyryl-CoA dehydrogenase: BC5343.
  3-Oxoadipyl-CoA <=> Succinyl-CoA. Succinyl-CoA + Acetyl-CoA <=> CoA + 3-Oxoadipyl-CoA (R00829, EC 2.3.1.16). Catalysed by acetyl-CoA acyltransferase: BC5003.
  Formate + Tetrahydrofolate <=> 10-Formyltetrahydrofolate. Tetrahydrofolate + Formate + ATP <=> ADP + Orthophosphate + 10-Formyltetrahydrofolate (R00943, EC 6.3.4.3). Catalysed by formate--tetrahydrofolate ligase: BC2101.
  10-Formyltetrahydrofolate <=> 5,10-Methenyltetrahydrofolate. 5,10-Methenyltetrahydrofolate + H2O <=> 10-Formyltetrahydrofolate + H+ (R01655, EC 3.5.4.9). Catalysed by methylenetetrahydrofolate dehydrogenase (NADP+) / methenyltetrahydrofolate cyclohydrolase: BC4180.
  5,10-Methenyltetrahydrofolate <=> 5,10-Methylenetetrahydrofolate. 5,10-Methylenetetrahydrofolate + NADP+ <=> 5,10-Methenyltetrahydrofolate + NADPH (R01220, EC 1.5.1.5). Catalysed by methylenetetrahydrofolate dehydrogenase (NADP+) / methenyltetrahydrofolate cyclohydrolase: BC4180.
  5,10-Methylenetetrahydrofolate <=> 5-Methyltetrahydrofolate. 5-Methyltetrahydrofolate + NAD+ <=> 5,10-Methylenetetrahydrofolate + NADH + H+ (R07168, EC 1.5.1.54). Catalysed by methionine synthase / methylenetetrahydrofolate reductase (NADH): BC4251.
  (2R)-3-Sulfolactate <=> 3-Sulfopyruvate. (2R)-3-Sulfolactate + NAD+ <=> 3-Sulfopyruvate + NADH + H+ (R07136, EC 1.1.1.37). Catalysed by malate dehydrogenase: BC4592.
  L-Aspartate <=> 4-Phospho-L-aspartate. ATP + L-Aspartate <=> ADP + 4-Phospho-L-aspartate (R00480, EC 2.7.2.4). Catalysed by aspartate kinase: BC1748, BC3798.
  4-Phospho-L-aspartate <=> L-Aspartate 4-semialdehyde. L-Aspartate 4-semialdehyde + Orthophosphate + NADP+ <=> 4-Phospho-L-aspartate + NADPH + H+ (R02291, EC 1.2.1.11). Catalysed by aspartate-semialdehyde dehydrogenase: BC2363, BC3799.
  2-Dehydro-3-deoxy-D-gluconate <=> 2-Dehydro-3-deoxy-6-phospho-D-gluconate. ATP + 2-Dehydro-3-deoxy-D-gluconate <=> ADP + 2-Dehydro-3-deoxy-6-phospho-D-gluconate (R01541, EC 2.7.1.45). Catalysed by 2-dehydro-3-deoxygluconokinase: BC4843.
  3-Oxopropanoate <=> Acetyl-CoA. 3-Oxopropanoate + CoA + NAD+ <=> Acetyl-CoA + CO2 + NADH + H+ (R00705, EC 1.2.1.18, 1.2.1.27). Catalysed by malonate-semialdehyde dehydrogenase (acetylating) / methylmalonate-semialdehyde dehydrogenase: BC2290.
  3-Oxopropanoate <=> Acetyl-CoA. 3-Oxopropanoate + CoA + NADP+ <=> Acetyl-CoA + CO2 + NADPH + H+ (R00706, EC 1.2.1.18). Catalysed by malonate-semialdehyde dehydrogenase (acetylating) / methylmalonate-semialdehyde dehydrogenase: BC2290.
  D-Fructose 6-phosphate <=> D-Fructose 1,6-bisphosphate. ATP + D-Fructose 6-phosphate <=> ADP + D-Fructose 1,6-bisphosphate (R00756, EC 2.7.1.11). Catalysed by 6-phosphofructokinase 1: BC4600.
  Oxaloacetate <=> Phosphoenolpyruvate. ATP + Oxaloacetate <=> ADP + Phosphoenolpyruvate + CO2 (R00341, EC 4.1.1.49). Catalysed by phosphoenolpyruvate carboxykinase (ATP): BC4762.
  Nitrate <=> Nitrite. Nitrate + Hydroquinone <=> Nitrite + Quinone + H2O (R09497, EC 1.7.5.1). Catalysed by nitrate reductase / nitrite oxidoreductase, alpha subunit: BC2118; nitrate reductase / nitrite oxidoreductase, beta subunit: BC2119; nitrate reductase gamma subunit: BC2121.
  Acetaldehyde <=> Acetate. Acetaldehyde + NAD+ + H2O <=> Acetate + NADH + H+ (R00710, EC 1.2.1.3). Catalysed by aldehyde dehydrogenase (NAD+): BC1285, BC2832, BC3555.
  Glycolate <=> Glyoxylate. Glycolate + NADP+ <=> Glyoxylate + NADPH + H+ (R00465, EC 1.1.1.79). Catalysed by glyoxylate/hydroxypyruvate/2-ketogluconate reductase: BC4903.
  Glycolate <=> Glyoxylate. Glycolate + Oxygen <=> Glyoxylate + Hydrogen peroxide (R00475, EC 1.1.3.15). Catalysed by glycolate dehydrogenase FAD-linked subunit: BC1297; glycolate dehydrogenase iron-sulfur subunit: BC1296.
  Glycolate <=> Glyoxylate. Glycolate + Acceptor <=> Glyoxylate + Reduced acceptor (R00476, EC 1.1.99.14). Catalysed by glycolate dehydrogenase FAD-linked subunit: BC1297; glycolate dehydrogenase iron-sulfur subunit: BC1296.
  Succinate <=> Succinyl-CoA. Succinyl-CoA + Acetate <=> Acetyl-CoA + Succinate (R10343, EC 2.8.3.18). Catalysed by succinyl-CoA:acetate CoA-transferase: BC1790.
  (S)-Malate <=> Glyoxylate. (S)-Malate + CoA <=> Acetyl-CoA + H2O + Glyoxylate (R00472, EC 2.3.3.9). Catalysed by malate synthase: BC1127.
  Pyruvate <=> Phosphoenolpyruvate. ATP + Pyruvate <=> ADP + Phosphoenolpyruvate (R00200, EC 2.7.1.40). Catalysed by pyruvate kinase: BC3323, BC4599.
  Phosphonoacetaldehyde <=> Acetaldehyde. Phosphonoacetaldehyde + H2O <=> Acetaldehyde + Orthophosphate (R00747, EC 3.11.1.1). Catalysed by phosphonoacetaldehyde hydrolase: BC1326.
